AGORA2 Escherichia coli STEC C165 02: genome-scale metabolic model of Escherichia coli STEC C165 02 (version 2.01)
AGORA2 reconstructs the metabolism of human-associated microbes: drafts from KBase/ModelSEED refined with the DEMETER pipeline (Heinken et al. 2023, PMID 36658342).

The model has 3154 reactions, 2592 metabolites and 910 genes. Metabolites by compartment: cytosol 1494, extracellular space 549, periplasm 549.

Subsystems (reactions, genes):
- Transport, periplasmatic: 1131, 0
- Exchange/demand reaction: 571, 103
- Drug metabolism: 183, 3
- Glycerophospholipid metabolism: 177, 27
- Fatty acid synthesis: 126, 9
- Nucleotide interconversion: 77, 47
- Reactions with no subsystem: 38, 13
- Cell wall biosynthesis: 36, 22
- Arginine and proline metabolism: 34, 27
- Glycolysis/gluconeogenesis: 32, 38
- Valine, leucine, and isoleucine metabolism: 30, 30
- Lipopolysaccharide biosynthesis: 30, 22
- Ubiquinone and other terpenoid-quinone biosynthesis: 27, 16
- Pentose phosphate pathway: 26, 20
- Citric acid cycle: 25, 33
- Phenylalanine metabolism: 25, 28
- Pyruvate metabolism: 24, 34
- Folate metabolism: 24, 19
- Pyrimidine synthesis: 23, 17
- Vitamin B12 metabolism: 21, 15
- Methionine and cysteine metabolism: 20, 22
- Glycine, serine, alanine, and threonine metabolism: 20, 25
- Fructose and mannose metabolism: 19, 20
- Peptide metabolism: 18, 7
- Starch and sucrose metabolism: 18, 15
- NAD metabolism: 18, 17
- Pentose and glucuronate interconversions: 17, 17
- Biotin metabolism: 17, 9
- Terpenoid backbone biosynthesis: 16, 9
- Lysine metabolism: 15, 12
- Purine catabolism: 15, 15
- Tyrosine metabolism: 14, 16
- Vitamin B6 metabolism: 14, 13
- Aminosugar metabolism: 14, 14
- Thiamine metabolism: 14, 14
- Vitamin B2 metabolism: 14, 14
- Glyoxylate and dicarboxylate metabolism: 14, 23
- Purine synthesis: 13, 12
- Histidine metabolism: 13, 10
- Propanoate metabolism: 12, 15
- CoA synthesis: 12, 10
- Pyrimidine catabolism: 12, 8
- Tryptophan metabolism: 11, 13
- Galactose metabolism: 11, 11
- Glutamate metabolism: 10, 15
- Fatty acid oxidation: 10, 8
- Alanine and aspartate metabolism: 10, 15
- Heme synthesis: 9, 8
- Glutathione metabolism: 8, 13
- Butanoate metabolism: 7, 8
- Urea cycle: 7, 9
- Sulfur metabolism: 7, 9
- Ascorbate and aldarate metabolism: 6, 4
- Nitrogen metabolism: 6, 3
- Unassigned: 5, 3
- Nucleotide salvage pathway: 4, 3
- Others: 4, 4
- Cholesterol metabolism: 4, 3
- Bile acid metabolism: 3, 0
- Tetrahydrobiopterin metabolism: 3, 2
- Plant polysaccharide degradation: 3, 1
- Inositol phosphate metabolism: 3, 1
- ROS detoxification: 3, 6
- Benzoate degradation: 2, 1
- Aminobenzoate degradation: 2, 2
- Methane metabolism: 2, 2
- Beta-alanine metabolism: 2, 2
- Biosynthesis of siderophore group nonribosomal peptides: 2, 2
- Nucleotide sugar metabolism: 2, 3
- tRNA Charging: 2, 2
- Carbon fixation pathways in prokaryotes: 1, 2
- Heparan sulfate degradation: 1, 1
- Miscellaneous: 1, 2
- Squalene and cholesterol synthesis: 1, 1
- Oxidative phosphorylation: 1, 1
- Selenoamino acid metabolism: 1, 1
- Naphthalene degradation: 1, 3